Organism: Homo sapiens
Category: Metabolite Pathway / Metabolic

## Summary
A triglyceride (TG, triacylglycerol, TAG, or triacylglyceride) is an ester derived from glycerol and three fatty acids. Triglycerides are the main constituents of body fat in humans and other animals, as well as vegetable fat. They are also present in the blood to enable the bidirectional transference of adipose fat and blood glucose from the liver, and are a major component of human skin oils. (Wikipedia) De novo biosynthesis of triglycerides is also known as the phosphatidic acid pathway, and it is mainly associated with the liver and adipose tissue. All membrane-localized enzymes are coloured dark green in the image. First, dihydroxyacetone phosphate (or glycerone phosphate) from glycolysis is used by the cytosolic enzyme glycerol-3-phosphate dehydrogenase [NAD(+)] to synthesize sn-glycerol 3-phosphate. Second, the mitochondrial outer membrane enzyme glycerol-3-phosphate acyltransferase esterifies an acyl-group to the sn-1 position of sn-glycerol 3-phosphate to form 1-acyl-sn-glycerol 3-phosphate (lysophosphatidic acid or LPA). The next three steps are localized to the endoplasmic reticulum membrane. The enzyme 1-acyl-sn-glycerol-3-phosphate acyltransferase converts LPA into phosphatidic acid (1,2-diacyl-sn-glycerol 3-phosphate) by esterifying an acyl-group to the sn-2 position of the glycerol backbone. Next, magnesium-dependent phosphatidate phosphatase catalyzes the conversion of phosphatidic acid into diacylglycerol. Last, the enzyme diacylglycerol O-acyltransferase synthesizes triacylglycerol from diacylglycerol and a fatty acyl-CoA.

## Reactions and transport
1. NADH + Dihydroxyacetone phosphate + Hydrogen Ion => NAD + Glycerol 3-phosphate; enzyme: Glycerol-3-phosphate dehydrogenase [NAD(+)], cytoplasmic (GPD1)
2. Docosanoyl-CoA + Glycerol 3-phosphate => Coenzyme A + LPA(22:0/0:0); enzyme: Glycerol-3-phosphate acyltransferase 1, mitochondrial (GPAM)
3. Anteisotridecanoyl-CoA + LPA(22:0/0:0) => Coenzyme A + PA(22:0/a-13:0); enzyme: 1-acyl-sn-glycerol-3-phosphate acyltransferase alpha (AGPAT1)
4. PA(22:0/a-13:0) + Water => Phosphate + DG(22:0/a-13:0/0:0); enzyme: Phosphatidate phosphatase LPIN1 (LPIN1)
5. Isoeicosanoyl-CoA + DG(22:0/a-13:0/0:0) => Coenzyme A + TG(22:0/a-13:0/i-20:0); enzyme: Diacylglycerol O-acyltransferase 1 (DGAT1)

## Linked pathways
Glycolysis via Dihydroxyacetone phosphate

## Proteins
Glycerol-3-phosphate acyltransferase 1, mitochondrial (GPAM, Q9HCL2); Glycerol-3-phosphate dehydrogenase [NAD(+)], cytoplasmic (GPD1, P21695); 1-acyl-sn-glycerol-3-phosphate acyltransferase alpha (AGPAT1, Q99943); Diacylglycerol O-acyltransferase 1 (DGAT1, O75907); Phosphatidate phosphatase LPIN1 (LPIN1, Q14693)

## Metabolites
Anteisotridecanoyl-CoA; Coenzyme A; DG(22:0/a-13:0/0:0); Dihydroxyacetone phosphate; Docosanoyl-CoA; Glycerol 3-phosphate; Hydrogen Ion; Isoeicosanoyl-CoA; LPA(22:0/0:0); NAD; NADH; PA(22:0/a-13:0); Phosphate; TG(22:0/a-13:0/i-20:0); Water

## References
PMID 18238778, PMID 21873652, PMID 16214399, PMID 8944226, PMID 24549054, PMID 7772607, PMID 14702039, PMID 17974005

Pathway: De Novo Triacylglycerol Biosynthesis TG(22:0/a-13:0/i-20:0) (SMP0036359, PW037261)